One subsystem of Lactobacillus reuteri strain 111f (Tjmoutinho/Lactobacillus), a genome-scale metabolic model of Limosilactobacillus reuteri: 9 reactions and 15 genes.
The model file names no subsystems; reactions are grouped by the subsystem or pathway that their identifiers have in BiGG, VMH, KEGG or MetaCyc, so a group may be only a fragment of its pathway.

reaction | equation | compartment | EC | gene rule | PMID
(S)-2-Methyl-3-oxopropanoyl-CoA:pyruvate carboxyltransferase | Pyruvate + D-methylmalonyl-CoA ⇌ Oxaloacetate + Propionyl-CoA | cytosol | 2.1.3.1 | 1598_._334_._peg_._2010 | -
Malonyl-CoA:pyruvate carboxytransferase | Pyruvate + Malonyl-CoA ⇌ Acetyl-CoA + Oxaloacetate | cytosol | 2.1.3.1 | 1598_._334_._peg_._2010 | -
propanoyl-CoA:phosphate propanoyltransferase | Phosphate + Propionyl-CoA ⇌ CoA + Propionyl phosphate | cytosol | 2.3.1.-, 2.3.1.222, 2.3.1.8 | 1598_._334_._peg_._2136 | -
ATP:propanoate phosphotransferase | ATP + Propionate ⇌ ADP + Propionyl phosphate | cytosol | 2.7.2.1, 2.7.2.15 | 1598_._334_._peg_._1733 or 1598_._334_._peg_._53 | -
Propane-1,2-diol hydro-lyase | 1,2-Propanediol → H2O + Propanal | cytosol | 4.2.1.28 | 1598_._334_._peg_._1747 or 1598_._334_._peg_._1745 or 1598_._334_._peg_._1746 | -
Propane-1,3-diol:NAD+ 1-oxidoreductase | NADH + H+ + Propanal ⇌ NAD + Optal | cytosol | 1.1.1.1, 1.1.1.202 | 1598_._334_._peg_._1527 | -
3-oxopropanoate:NADP+ oxidoreductase (CoA-malonylating) | NADP + CoA + 3-Oxopropanoate ⇌ NADPH + H+ + Malonyl-CoA | cytosol | 1.2.1.-, 1.2.1.18, 1.2.1.75 | 1598_._334_._peg_._287 | -
2-Hydroxybutyrate:NAD+ oxidoreductase | NAD + 2-Hydroxybutyrate ⇌ NADH + H+ + 2-Oxobutyrate | cytosol | 1.1.1.27 | 1598_._334_._peg_._1589 or 1598_._334_._peg_._422 or 1598_._334_._peg_._667 or 1598_._334_._peg_._708 or 1598_._334_._peg_._777 or 1598_._334_._peg_._87 | -
propanoyl-CoA:formate C-propanoyltransferase | CoA + 2-Oxobutyrate → Formate + Propionyl-CoA | cytosol | 2.3.1.-, 2.3.1.54 | - | -

Subsystem: Propanoate metabolism